Citrate cycle (TCA cycle) in Gardnerella vaginalis
Subsystem of 2702.526 (emmamglass/bacterialvaginosis_interactions), a genome-scale metabolic model of Gardnerella vaginalis. It holds 3 reactions and 4 genes.
The model file names no subsystems; reactions are grouped by the subsystem or pathway that their identifiers have in BiGG, VMH, KEGG or MetaCyc, so a group may be only a fragment of its pathway.
Identifiers like gva:HMPREF0424_0867 are KEGG genes, often of other species, which seem to stand in for this genome's matching genes.

1. Complex_II (rxn30643_c), EC 1.3.5.1
   Succinate + Q <-> Fumarate + QH2  (cytosol)
   Genes: gva:HMPREF0424_0867 or gva:HMPREF0424_0636

2. Fumarate Hydratase (rxn33856_c), EC 4.2.1.2
   L-Malate <-> H2O + Fumarate  (cytosol)
   Genes: ccv:CCV52592_0433

3. Malate Dehydrogenase (Nad) (rxn34245_c), EC 1.1.1.299, 1.1.1.37
   L-Malate + NAD <-> Oxaloacetate + NADH + H+  (cytosol)
   Genes: gva:HMPREF0424_0584